One subsystem of Path2Models BMID000000142334, a genome-scale metabolic model of Shigella flexneri serotype X (strain 2002017): 17 reactions and 9 genes.
The model assigns no subsystems; reactions are grouped by the KEGG pathway of their KEGG reaction, so a group may be only a fragment of its pathway. Arrows are two-way because the pipeline did not curate directions.

1. Pyridoxamine-5'-phosphate:oxygen oxidoreductase (deaminating), EC 1.4.3.5
   H2O + pyridoxamine 5'-phosphate(1-) + dioxygen <=> NH4(+) + pyridoxal 5'-phosphate + hydrogen peroxide  (intracellular)
   Genes: SFxv_1865

2. Pyridoxamine:oxygen oxidoreductase (deaminating), EC 1.4.3.5
   H2O + dioxygen + pyridoxaminium(1+) <=> NH4(+) + hydrogen peroxide + pyridoxal  (intracellular)
   Genes: SFxv_1865

3. ATP:pyridoxal 5'-phosphotransferase, EC 2.7.1.35
   H(+) + pyridoxal 5'-phosphate + ADP <=> ATP + pyridoxal  (intracellular)
   Genes: SFxv_1863 or SFxv_2722

4. Pyridoxine:oxygen oxidoreductase (deaminating), EC 1.1.3.12, 1.4.3.5
   dioxygen + pyridoxine <=> hydrogen peroxide + pyridoxal  (intracellular)
   Genes: SFxv_1865

5. Pyridoxine:NADP+ 4-oxidoreductase, EC 1.1.1.65
   H(+) + pyridoxal + NADPH <=> pyridoxine + NADP(+)  (intracellular)
   Genes: SFxv_1865

6. ATP:pyridoxine 5'-phosphotransferase, EC 2.7.1.-, 2.7.1.35
   H(+) + pyridoxine 5'-phosphate(2-) + ADP <=> ATP + pyridoxine  (intracellular)
   Genes: SFxv_1863 or SFxv_2722

7. pyridoxine-5'-phosphate phosphohydrolase, EC 3.1.3.74
   H2O + pyridoxine 5'-phosphate(2-) <=> pyridoxine + phosphate  (intracellular)
   Genes: SFxv_1863 or SFxv_2722

8. pyridoxal-5'-phosphate phosphohydrolase, EC 3.1.3.74
   pyridoxal + phosphate <=> pyridoxal 5'-phosphate + H2O  (intracellular)
   Genes: SFxv_1863 or SFxv_2722

9. Pyridoxine 5-phosphate:oxygen oxidoreductase, EC 1.4.3.5
   dioxygen + pyridoxine 5'-phosphate(2-) <=> pyridoxal 5'-phosphate + hydrogen peroxide  (intracellular)
   Genes: SFxv_1865

10. ATP:pyridoxal 5'-phosphotransferase, EC 2.7.1.35
   H(+) + pyridoxamine 5'-phosphate(1-) + ADP <=> ATP + pyridoxaminium(1+)  (intracellular)
   Genes: SFxv_1863 or SFxv_2722

11. pyridoxamine-5'-phosphate phosphohydrolase, EC 3.1.3.74
   H2O + pyridoxamine 5'-phosphate(1-) <=> pyridoxaminium(1+) + phosphate  (intracellular)
   Genes: SFxv_1863 or SFxv_2722

12. pyridoxine 5'-phosphate synthase, EC 2.6.99.2
   H(+) + 2 H2O + pyridoxine 5'-phosphate(2-) + phosphate <=> 3-ammonio-2-oxopropyl phosphate(1-) + 1-deoxy-D-xylulose 5-phosphate(2-)  (intracellular)
   Genes: SFxv_2883

13. O-Phospho-4-hydroxy-L-threonine phospho-lyase (adding water), EC 4.2.3.1
   H2O + 4-(phosphonooxy)-L-threonine <=> 4-hydroxy-L-threonine + phosphate  (intracellular)
   Genes: SFxv_0003

14. NAD-dependent threonine 4-phosphate dehydrogenase, EC 1.1.1.262
   2 H(+) + NADH(2-) + (2S)-2-amino-3-oxo-4-(phosphonatooxy)butanoate <=> 4-(phosphonooxy)-L-threonine + NAD(+)  (intracellular)
   Genes: SFxv_0051

15. 4-phospho-D-erythronate:NAD+ 2-oxidoreductase, EC 1.1.1.290
   H(+) + NADH(2-) + (R)-3-hydroxy-2-oxo-4-(phosphonatoooxy)butanoate <=> 4-O-phosphonato-D-erythronate(3-) + NAD(+)  (intracellular)
   Genes: SFxv_2641

16. D-erythrose 4-phosphate:NAD+ oxidoreductase, EC 1.2.1.72
   H2O + D-erythrose 4-phosphate(2-) + NAD(+) <=> 2 H(+) + NADH(2-) + 4-O-phosphonato-D-erythronate(3-)  (intracellular)
   Genes: SFxv_3191

17. O-Phospho-4-hydroxy-L-threonine:2-oxoglutarate aminotransferase, EC 2.6.1.52
   2-oxoglutarate + 4-(phosphonooxy)-L-threonine <=> (R)-3-hydroxy-2-oxo-4-(phosphonatoooxy)butanoate + L-glutamate  (intracellular)
   Genes: SFxv_0977

Genes: SFxv_1865, SFxv_1863, SFxv_2722, SFxv_0003, SFxv_0051, SFxv_0977, SFxv_2641, SFxv_3191, SFxv_2883

Subsystem: Vitamin B6 metabolism